A KEGG organism pathway
Organism: Brucella melitensis NI (Prokaryotes > Bacteria > Alphaproteobacteria > Brucella)
Projected from a reference pathway through KEGG orthologs, so not all of it need apply to this organism.

Reaction sequence 1:
(1) Phosphatidylethanolamine => Phosphatidyl-N-methylethanolamine. S-Adenosyl-L-methionine + Phosphatidylethanolamine <=> S-Adenosyl-L-homocysteine + Phosphatidyl-N-methylethanolamine (R02056, EC 2.1.1.17). Catalysed by phosphatidylethanolamine/phosphatidyl-N-methylethanolamine N-methyltransferase: BMNI_I2028.
(2) Phosphatidyl-N-methylethanolamine => Phosphatidyl-N-dimethylethanolamine. S-Adenosyl-L-methionine + Phosphatidyl-N-methylethanolamine <=> S-Adenosyl-L-homocysteine + Phosphatidyl-N-dimethylethanolamine (R03424, EC 2.1.1.71). Catalysed by phosphatidylethanolamine/phosphatidyl-N-methylethanolamine N-methyltransferase: BMNI_I2028.
(3) Phosphatidyl-N-dimethylethanolamine => Phosphatidylcholine. S-Adenosyl-L-methionine + Phosphatidyl-N-dimethylethanolamine <=> S-Adenosyl-L-homocysteine + Phosphatidylcholine (R01320, EC 2.1.1.71). Catalysed by phosphatidylethanolamine/phosphatidyl-N-methylethanolamine N-methyltransferase: BMNI_I2028.

Reaction sequence 2:
(1) Phosphatidate => CDP-diacylglycerol. CTP + Phosphatidate <=> Diphosphate + CDP-diacylglycerol (R01799, EC 2.7.7.41). Catalysed by phosphatidate cytidylyltransferase: BMNI_I1126.
(2) CDP-diacylglycerol => Phosphatidylserine. CDP-diacylglycerol + L-Serine <=> CMP + Phosphatidylserine (R01800, EC 2.7.8.8). Catalysed by CDP-diacylglycerol---serine O-phosphatidyltransferase: BMNI_I0458.
(3) Phosphatidylserine => Phosphatidylethanolamine. Phosphatidylserine <=> Phosphatidylethanolamine + CO2 (R02055, EC 4.1.1.65). Catalysed by phosphatidylserine decarboxylase: BMNI_I0457.

Further reactions:
- 1,2-Diacyl-sn-glycerol => Phosphatidate. ATP + 1,2-Diacyl-sn-glycerol <=> ADP + Phosphatidate (R02240, EC 2.7.1.107). Catalysed by diacylglycerol kinase (ATP): BMNI_I0990.
- sn-Glycerol 3-phosphate <=> Glycerone phosphate. sn-Glycerol 3-phosphate + NAD+ <=> Glycerone phosphate + NADH + H+ (R00842, EC 1.1.1.94). Catalysed by glycerol-3-phosphate dehydrogenase (NAD(P)+): BMNI_I1796.
- 1-Acyl-sn-glycerol 3-phosphate => Phosphatidate. Phosphatidate + CoA <=> 1-Acyl-sn-glycerol 3-phosphate + Acyl-CoA (R02241, EC 2.3.1.51). Catalysed by 1-acyl-sn-glycerol-3-phosphate acyltransferase: BMNI_I1897.
- sn-Glycerol 3-phosphate <=> Glycerone phosphate. sn-Glycerol 3-phosphate + NADP+ <=> Glycerone phosphate + NADPH + H+ (R00844, EC 1.1.1.94). Catalysed by glycerol-3-phosphate dehydrogenase (NAD(P)+): BMNI_I1796.
- sn-Glycerol 3-phosphate <=> Glycerone phosphate. sn-Glycerol 3-phosphate + FAD <=> Glycerone phosphate + FADH2 (R00848, EC 1.1.5.3). Catalysed by glycerol-3-phosphate dehydrogenase: BMNI_I0197.
- sn-Glycerol 3-phosphate => 1-Acyl-sn-glycerol 3-phosphate. Acyl phosphate + sn-Glycerol 3-phosphate <=> 1-Acyl-sn-glycerol 3-phosphate + Orthophosphate (R12241, EC 2.3.1.275). Catalysed by acyl phosphate:glycerol-3-phosphate acyltransferase: BMNI_II0566.
- CDP-diacylglycerol => Phosphatidylglycerophosphate. CDP-diacylglycerol + sn-Glycerol 3-phosphate <=> CMP + Phosphatidylglycerophosphate (R01801, EC 2.7.8.5). Catalysed by CDP-diacylglycerol---glycerol-3-phosphate 3-phosphatidyltransferase: BMNI_I0694.
- Phosphatidylglycerol => Cardiolipin. 2 Phosphatidylglycerol <=> Cardiolipin + Glycerol (R07390, EC 2.7.8.-). Catalysed by cardiolipin synthase A/B: BMNI_II1003.
- CDP-diacylglycerol => Phosphatidylcholine. CDP-diacylglycerol + Choline <=> CMP + Phosphatidylcholine (R05794, EC 2.7.8.24). Catalysed by phosphatidylcholine synthase: BMNI_II0538.

Other genes on the map:
- BMNI_II0047: Lysophospholipase [K01048; EC 3.1.1.5]

Name of this pathway: Glycerophospholipid metabolism - Brucella melitensis NI
KEGG pathway bmw00564
Class: Metabolism > Lipid metabolism

Modules complete in this genome:
- Phosphatidylcholine (PC) biosynthesis, PE => PC (M00091)
- Phosphatidylethanolamine (PE) biosynthesis, PA => PS => PE (M00093)
